Path2Models BMID000000140572: Lysine degradation
Organism: Dehalogenimonas lykanthroporepellens (strain ATCC BAA-1523 / JCM 15061 / BL-DC-9)
4 reactions and 2 genes.
The model assigns no subsystems; reactions are grouped by the KEGG pathway of their KEGG reaction, so a group may be only a fragment of its pathway. Arrows are two-way because the pipeline did not curate directions.

1. L-3-Aminobutyryl-CoA ammonia-lyase (MNXR8615_i), EC 4.3.1.14
   NH4(+) + crotonoyl-CoA(4-) <-> L-3-aminobutanoyl-CoA(3-)  (intracellular)
   KEGG R03030

2. L-erythro-3,5-diaminohexanoate:NAD+ oxidoreductase (deaminating) (MNXR7279_i), EC 1.4.1.11, 1.4.1.-
   H(+) + NADH(2-) + NH4(+) + (5S)-5-amino-3-oxohexanoic acid zwitterion <-> (3S,5S)-3,5-diammoniohexanoate + H2O + NAD(+)  (intracellular)
   KEGG R03349

3. (3S)-3,6-Diaminohexanoate 5,6-aminomutase (MNXR6765_i), EC 5.4.3.3
   (3S)-3,6-diammoniohexanoate <-> (3S,5S)-3,5-diammoniohexanoate  (intracellular)
   KEGG R03275

4. L-Lysine 2,3-aminomutase (MNXR3345_i), EC 5.4.3.2
   L-lysinium(1+) <-> (3S)-3,6-diammoniohexanoate  (intracellular)
   Genes: MetaCyc_GH8P_386_MONOMER or MetaCyc_GH8P_1029_MONOMER
   KEGG R00461